# Cardiolipin Biosynthesis CL(16:1(9Z)/18:0/18:0/18:1(9Z)) (SMP0084010, PW085028)

Organism: Caenorhabditis elegans
Category: Metabolite Pathway / Metabolic

## Description
Cardiolipin (CL) is an important component of the inner mitochondrial membrane where it constitutes about 20% of the total lipid composition. It is essential for the optimal function of numerous enzymes that are involved in mitochondrial energy metabolism (Wikipedia). Cardiolipin biosynthesis occurs mainly in the mitochondria, but there also exists an alternative synthesis route for CDP-diacylglycerol that takes place in the endoplasmic reticulum. This second route may supplement this pathway. All membrane-localized enzymes are coloured dark green in the image. First, dihydroxyacetone phosphate (or glycerone phosphate) from glycolysis is used by the cytosolic enzyme glycerol-3-phosphate dehydrogenase [NAD(+)] to synthesize sn-glycerol 3-phosphate. Second, the mitochondrial outer membrane enzyme glycerol-3-phosphate acyltransferase esterifies an acyl-group to the sn-1 position of sn-glycerol 3-phosphate to form 1-acyl-sn-glycerol 3-phosphate (lysophosphatidic acid or LPA). Third, the enzyme 1-acyl-sn-glycerol-3-phosphate acyltransferase converts LPA into phosphatidic acid (PA or 1,2-diacyl-sn-glycerol 3-phosphate) by esterifying an acyl-group to the sn-2 position of the glycerol backbone. PA is then transferred to the inner mitochondrial membrane to continue cardiolipin synthesis. Fourth, magnesium-dependent phosphatidate cytidylyltransferase catalyzes the conversion of PA into CDP-diacylglycerol. Fifth, CDP-diacylglycerol--glycerol-3-phosphate 3-phosphatidyltransferase synthesizes phosphatidylglycerophosphate (PGP). Sixth, phosphatidylglycerophosphatase and protein-tyrosine phosphatase dephosphorylates PGP to form phosphatidylglycerol (PG). Last, cardiolipin synthase catalyzes the synthesis of cardiolipin by transferring a phosphatidyl group from a second CDP-diacylglycerol to PG.

## Steps
1. NADH + Dihydroxyacetone phosphate + Hydrogen Ion => NAD + Glycerol 3-phosphate; enzyme: Glycerol-3-phosphate dehydrogenase [NAD(+)], cytoplasmic (gpdh-2)
2. Palmitoleyl-CoA + Glycerol 3-phosphate => Coenzyme A + LPA(16:1(9Z)/0:0); enzyme: Probable glycerol-3-phosphate acyltransferase, mitochondrial (acl-6)
3. Stearoyl-CoA + LPA(16:1(9Z)/0:0) => Coenzyme A + PA(16:1(9Z)/18:0); enzyme: Putative 1-acyl-sn-glycerol-3-phosphate acyltransferase acl-1 (acl-1)
4. Transport: PA(16:1(9Z)/18:0) [Mitochondrial Outer Membrane] => PA(16:1(9Z)/18:0) [Mitochondrial Inner Membrane]
5. PA(16:1(9Z)/18:0) + Cytidine triphosphate => Pyrophosphate + CDP-DG(16:1(9Z)/18:0); enzyme: Phosphatidate cytidylyltransferase (cdgs-1); EC 2.7.7.41
6. CDP-DG(16:1(9Z)/18:0) + Glycerol 3-phosphate => PGP(16:1(9Z)/18:0) + Cytidine monophosphate; enzyme: CDP-diacylglycerol--glycerol-3-phosphate 3-phosphatidyltransferase (pgs-1); EC 2.7.8.5
7. PGP(16:1(9Z)/18:0) + Water => PG(16:1(9Z)/18:0) + Phosphate; enzyme: Uncharacterized protein (F13D11.3)
8. CDP-DG(18:0/18:1(9Z)) + PG(16:1(9Z)/18:0) => Cytidine monophosphate + CL(16:1(9Z)/18:0/18:0/18:1(9Z)); enzyme: Probable cardiolipin synthase (CMP-forming) (crls-1)

## Linked pathways
Glycolysis via Dihydroxyacetone phosphate

## Proteins
Probable glycerol-3-phosphate dehydrogenase 2 (gpdh-2, P34517); Probable cardiolipin synthase (CMP-forming) (crls-1, O01916); Uncharacterized protein (F13D11.3, Q19388); CDP-diacylglycerol--glycerol-3-phosphate 3-phosphatidyltransferase (pgs-1, Q9BL79); Phosphatidate cytidylyltransferase (cdgs-1, P53439); Putative 1-acyl-sn-glycerol-3-phosphate acyltransferase acl-1 (acl-1, Q93841); Probable glycerol-3-phosphate acyltransferase, mitochondrial (acl-6, Q22949)

## Metabolites
CDP-DG(16:1(9Z)/18:0); CDP-DG(18:0/18:1(9Z)); CL(16:1(9Z)/18:0/18:0/18:1(9Z)); Coenzyme A; Cytidine monophosphate; Cytidine triphosphate; Dihydroxyacetone phosphate; Glycerol 3-phosphate; Hydrogen Ion; LPA(16:1(9Z)/0:0); NAD; NADH; PA(16:1(9Z)/18:0); PG(16:1(9Z)/18:0); PGP(16:1(9Z)/18:0); Palmitoleyl-CoA; Phosphate; Pyrophosphate; Stearoyl-CoA; Water

## References
PMID 22409430, PMID 28978773, PMID 26121959, PMID 7906398, PMID 9851916, PMID 24449268